Cardiolipin Biosynthesis CL(14:0/i-15:0/25:0/a-25:0) (SMP0203428)

Organism: Homo sapiens
Category: Metabolic

Description:
Cardiolipin (CL) is an important component of the inner mitochondrial membrane where it constitutes about 20% of the total lipid composition. It is essential for the optimal function of numerous enzymes that are involved in mitochondrial energy metabolism (Wikipedia). Cardiolipin biosynthesis occurs mainly in the mitochondria, but there also exists an alternative synthesis route for CDP-diacylglycerol that takes place in the endoplasmic reticulum. This second route may supplement this pathway. All membrane-localized enzymes are coloured dark green in the image. First, dihydroxyacetone phosphate (or glycerone phosphate) from glycolysis is used by the cytosolic enzyme glycerol-3-phosphate dehydrogenase [NAD(+)] to synthesize sn-glycerol 3-phosphate. Second, the mitochondrial outer membrane enzyme glycerol-3-phosphate acyltransferase esterifies an acyl-group to the sn-1 position of sn-glycerol 3-phosphate to form 1-acyl-sn-glycerol 3-phosphate (lysophosphatidic acid or LPA). Third, the enzyme 1-acyl-sn-glycerol-3-phosphate acyltransferase converts LPA into phosphatidic acid (PA or 1,2-diacyl-sn-glycerol 3-phosphate) by esterifying an acyl-group to the sn-2 position of the glycerol backbone. PA is then transferred to the inner mitochondrial membrane to continue cardiolipin synthesis. Fourth, magnesium-dependent phosphatidate cytidylyltransferase catalyzes the conversion of PA into CDP-diacylglycerol. Fifth, CDP-diacylglycerol--glycerol-3-phosphate 3-phosphatidyltransferase synthesizes phosphatidylglycerophosphate (PGP). Sixth, phosphatidylglycerophosphatase and protein-tyrosine phosphatase dephosphorylates PGP to form phosphatidylglycerol (PG). Last, cardiolipin synthase catalyzes the synthesis of cardiolipin by transferring a phosphatidyl group from a second CDP-diacylglycerol to PG. It requires a divalent metal cation cofactor.

References:
PMID 16678169, PMID 21173190, PMID 22409430, PMID 18238778, PMID 16460752, PMID 24549054, PMID 7772607, PMID 14702039, PMID 17974005